glycogen degradation I in an organism or community that the file does not name
Subsystem of DF (cumbof/muODE), a genome-scale metabolic model of an organism or community that the file does not name. It holds 58 reactions and 11 genes.

1. sucrose glucohydrolase, EC 3.2.1.26, 3.2.1.48
   H2O + Sucrose => D-Glucose + D-Fructose  (cytosol)
   Genes: CP102279_1_1921 or CP102279_1_2121 or CP102279_1_2754 or CP102279_1_2933
   KEGG R00801, R06087; MetaNetX MNXR104638

2. ATP:D-glucose 6-phosphotransferase, EC 2.7.1.1, 2.7.1.2
   D-Glucose + ATP => H+ + ADP + D-glucose-6-phosphate  (cytosol)
   Genes: CP102279_1_1809
   KEGG R00299; MetaNetX MNXR100612

3. alpha-D-Glucose 1-phosphate 1,6-phosphomutase, EC 5.4.2.2
   Glucose-1-phosphate <=> D-glucose-6-phosphate  (cytosol)
   Genes: CP102279_1_2653
   KEGG R08639; MetaNetX MNXR102548

4. ITP:D-glucose 6-phosphotransferase, EC 2.7.1.1, 2.7.1.2
   D-Glucose + ITP => H+ + D-glucose-6-phosphate + IDP  (cytosol)
   Genes: CP102279_1_1809
   KEGG R00725; MetaNetX MNXR105324

5. dATP:D-glucose 6-phosphotransferase, EC 2.7.1.1, 2.7.1.2
   D-Glucose + dATP => H+ + D-glucose-6-phosphate + dADP  (cytosol)
   Genes: CP102279_1_1809
   KEGG R01139; MetaNetX MNXR105325

6. Amylomaltase (maltotriose), EC 2.4.1.25
   Maltose + Amylotriose <=> D-Glucose + Maltotetraose  (cytosol)
   Genes: CP102279_1_1475 or CP102279_1_2582
   MetaNetX MNXR95800

7. Amylomaltase (maltotetraose), EC 2.4.1.25
   Maltose + Maltotetraose <=> D-Glucose + Maltopentaose  (cytosol)
   Genes: CP102279_1_1475 or CP102279_1_2582
   MetaNetX MNXR95801

8. Amylomaltase (maltopentaose), EC 2.4.1.25
   Maltose + Maltopentaose <=> D-Glucose + Maltohexaose  (cytosol)
   Genes: CP102279_1_1475 or CP102279_1_2582
   MetaNetX MNXR95802

9. Amylomaltase (maltohexaose), EC 2.4.1.25
   Maltose + Maltohexaose <=> D-Glucose + Maltoheptaose  (cytosol)
   Genes: CP102279_1_1475 or CP102279_1_2582
   MetaNetX MNXR95803

10. ATP:D-fructose 6-phosphotransferase, EC 2.7.1.1, 2.7.1.2
   ATP + D-Fructose => H+ + ADP + D-fructose-6-phosphate  (cytosol)
   Genes: CP102279_1_1809
   KEGG R00760; MetaNetX MNXR106668

11. ITP:D-fructose 6-phosphotransferase, EC 2.7.1.1, 2.7.1.2
   ITP + D-Fructose => H+ + IDP + D-fructose-6-phosphate  (cytosol)
   Genes: CP102279_1_1809
   KEGG R00876; MetaNetX MNXR106729

12. dATP:D-fructose 6-phosphotransferase, EC 2.7.1.1, 2.7.1.2
   D-Fructose + dATP => H+ + D-fructose-6-phosphate + dADP  (cytosol)
   Genes: CP102279_1_1809
   KEGG R01140; MetaNetX MNXR106836

13. ATP:D-fructose 6-phosphotransferase, EC 2.7.1.1, 2.7.1.2
   ATP + D-Fructose => H+ + ADP + 6-O-phosphonato-beta-D-fructofuranose  (cytosol)
   Genes: CP102279_1_1809

14. ITP:D-fructose 6-phosphotransferase, EC 2.7.1.1, 2.7.1.2
   ITP + D-Fructose => H+ + IDP + 6-O-phosphonato-beta-D-fructofuranose  (cytosol)
   Genes: CP102279_1_1809

15. dATP:D-fructose 6-phosphotransferase, EC 2.7.1.1, 2.7.1.2
   D-Fructose + dATP => H+ + dADP + 6-O-phosphonato-beta-D-fructofuranose  (cytosol)
   Genes: CP102279_1_1809

16. D-Ribose 1,5-phosphomutase, EC 5.4.2.7
   Ribose 1-phosphate <=> ribose-5-phosphate  (cytosol)
   Genes: CP102279_1_2653 or CP102279_1_91
   MetaNetX MNXR106810

17. ATP:D-mannose 6-phosphotransferase, EC 2.7.1.1, 2.7.1.2
   ATP + D-Mannose => H+ + ADP + D-mannose-6-phosphate  (cytosol)
   Genes: CP102279_1_1809
   KEGG R01326; MetaNetX MNXR95795

18. ITP:D-mannose 6-phosphotransferase, EC 2.7.1.1, 2.7.1.2
   ITP + D-Mannose => H+ + IDP + D-mannose-6-phosphate  (cytosol)
   Genes: CP102279_1_1809
   KEGG R01327; MetaNetX MNXR105328

19. dATP:D-mannose 6-phosphotransferase, EC 2.7.1.1, 2.7.1.2
   dATP + D-Mannose => H+ + dADP + D-mannose-6-phosphate  (cytosol)
   Genes: CP102279_1_1809
   KEGG R01330; MetaNetX MNXR105329

20. ATP:D-glucosamine 6-phosphotransferase, EC 2.7.1.1, 2.7.1.2
   ATP + GLUM => H+ + ADP + D-Glucosamine phosphate  (cytosol)
   Genes: CP102279_1_1809
   KEGG R01961; MetaNetX MNXR100613

21. ITP:D-glucosamine 6-phosphotransferase, EC 2.7.1.1, 2.7.1.2
   ITP + GLUM => H+ + IDP + D-Glucosamine phosphate  (cytosol)
   Genes: CP102279_1_1809
   KEGG R01964; MetaNetX MNXR105330

22. dATP:D-glucosamine 6-phosphotransferase, EC 2.7.1.1, 2.7.1.2
   dATP + GLUM => H+ + D-Glucosamine phosphate + dADP  (cytosol)
   Genes: CP102279_1_1809
   KEGG R01965; MetaNetX MNXR105331

23. ATP:D-hexose 6-phosphotransferase, EC 2.7.1.1, 2.7.1.2
   ATP + D-Hexose => ADP + D-Hexose 6-phosphate  (cytosol)
   Genes: CP102279_1_1809
   KEGG R02848; MetaNetX MNXR107773

24. ITP:D-hexose 6-phosphotransferase, EC 2.7.1.1, 2.7.1.2
   ITP + D-Hexose => IDP + D-Hexose 6-phosphate  (cytosol)
   Genes: CP102279_1_1809
   KEGG R02849; MetaNetX MNXR107774

25. dATP:D-hexose 6-phosphotransferase, EC 2.7.1.1, 2.7.1.2
   dATP + D-Hexose => dADP + D-Hexose 6-phosphate  (cytosol)
   Genes: CP102279_1_1809
   KEGG R02850; MetaNetX MNXR107775

26. ATP:D-hexose 6-phosphotransferase, EC 2.7.1.1, 2.7.1.2
   ATP + Sorbitol => H+ + ADP + Sorbitol 6-phosphate  (cytosol)
   Genes: CP102279_1_1809
   KEGG R02865; MetaNetX MNXR107786

27. ITP:D-hexose 6-phosphotransferase, EC 2.7.1.1, 2.7.1.2
   ITP + Sorbitol => H+ + IDP + Sorbitol 6-phosphate  (cytosol)
   Genes: CP102279_1_1809
   KEGG R02867; MetaNetX MNXR107788

28. dATP:D-hexose 6-phosphotransferase, EC 2.7.1.1, 2.7.1.2
   dATP + Sorbitol => H+ + dADP + Sorbitol 6-phosphate  (cytosol)
   Genes: CP102279_1_1809
   KEGG R02868; MetaNetX MNXR107789

29. alpha-D-Hexose 1-phosphate 1,6-phosphomutase, EC 5.4.2.2
   alpha-D-Hexose 1-phosphate <=> alpha-D-Hexose 6-phosphate  (cytosol)
   Genes: CP102279_1_2653
   KEGG R03319; MetaNetX MNXR108091

30. Maltodextrin glucosidase (maltotriose), EC 3.2.1.20
   H2O + Amylotriose => Maltose + D-Glucose  (cytosol)
   Genes: CP102279_1_1921 or CP102279_1_2121 or CP102279_1_2754
   MetaNetX MNXR101619

31. maltose glucohydrolase, EC 3.2.1.20
   H2O + Maltose => 2 D-Glucose  (cytosol)
   Genes: CP102279_1_1921 or CP102279_1_2121 or CP102279_1_2754
   KEGG R00028; MetaNetX MNXR101350

32. 1,4-alpha-D-Glucan:orthophosphate alpha-D-glucosyltransferase, EC 2.4.1.1
   Phosphate + Starch => Glucose-1-phosphate + Amylose  (cytosol)
   Genes: CP102279_1_1474 or CP102279_1_2880

33. glycogen phosphorylase, EC 2.4.1.1
   Phosphate + branching glycogen <=> Glucose-1-phosphate + glycogen(n-1)branch  (cytosol)
   Genes: CP102279_1_1474 or CP102279_1_2880

34. alpha-D-glucose 1,6-phosphomutase, EC 5.4.2.2
   Glucose-1-phosphate <=> beta-D-Glucose 6-phosphate  (cytosol)
   Genes: CP102279_1_2653

35. Maltodextrin glucosidase (dextrin), EC 3.2.1.20
   5 H2O + Dextrin => 6 D-Glucose  (cytosol)
   Genes: CP102279_1_1921 or CP102279_1_2121 or CP102279_1_2754

36. maltose glucohydrolase, EC 3.2.1.20
   H2O + alpha-Maltose => 2 ALPHA-D-GLUCOSE  (cytosol)
   Genes: CP102279_1_1921 or CP102279_1_2121 or CP102279_1_2754

37. ITP:D-glucose 6-phosphotransferase, EC 2.7.1.1, 2.7.1.2
   ITP + ALPHA-D-GLUCOSE => H+ + IDP + 6-O-phosphonato-alpha-D-glucopyranose  (cytosol)
   Genes: CP102279_1_1809

38. dATP:D-glucose 6-phosphotransferase, EC 2.7.1.1, 2.7.1.2
   dATP + ALPHA-D-GLUCOSE => H+ + dADP + 6-O-phosphonato-alpha-D-glucopyranose  (cytosol)
   Genes: CP102279_1_1809

39. ATP:alpha-D-glucose 6-phosphotransferase, EC 2.7.1.1, 2.7.1.2
   ATP + ALPHA-D-GLUCOSE => H+ + ADP + 6-O-phosphonato-alpha-D-glucopyranose  (cytosol)
   Genes: CP102279_1_1809

40. maltose glucohydrolase, EC 3.2.1.20
   H2O + beta-Maltose => 2 ALPHA-D-GLUCOSE  (cytosol)
   Genes: CP102279_1_1921 or CP102279_1_2121 or CP102279_1_2754

41. sucrose glucohydrolase, EC 3.2.1.20
   H2O + Sucrose => D-Fructose + beta-D-Glucose  (cytosol)
   Genes: CP102279_1_1921 or CP102279_1_2121 or CP102279_1_2754

42. ATP:beta-D-glucose 6-phosphotransferase, EC 2.7.1.1, 2.7.1.2
   ATP + beta-D-Glucose => H+ + ADP + beta-D-Glucose 6-phosphate  (cytosol)
   Genes: CP102279_1_1809
   KEGG R01600; MetaNetX MNXR107081

43. ITP:D-glucose 6-phosphotransferase, EC 2.7.1.1, 2.7.1.2
   ITP + beta-D-Glucose => H+ + IDP + beta-D-Glucose 6-phosphate  (cytosol)
   Genes: CP102279_1_1809

44. dATP:D-glucose 6-phosphotransferase, EC 2.7.1.1, 2.7.1.2
   dATP + beta-D-Glucose => H+ + dADP + beta-D-Glucose 6-phosphate  (cytosol)
   Genes: CP102279_1_1809

45. sucrose glucohydrolase, EC 3.2.1.20
   H2O + Sucrose => D-Fructose + ALPHA-D-GLUCOSE  (cytosol)
   Genes: CP102279_1_1921 or CP102279_1_2121 or CP102279_1_2754

46. D-Ribose 1,5-phosphomutase, EC 5.4.2.7
   Ribose 1-phosphate <=> alpha-D-Ribose 5-phosphate  (cytosol)
   Genes: CP102279_1_2653 or CP102279_1_91

47. ATP:D-mannose 6-phosphotransferase, EC 2.7.1.1, 2.7.1.2
   ATP + ALPHA-D-MANNOSE => H+ + ADP + D-mannose-6-phosphate  (cytosol)
   Genes: CP102279_1_1809

48. ATP:D-mannose 6-phosphotransferase, EC 2.7.1.1, 2.7.1.2
   ATP + beta-D-Mannose => H+ + ADP + D-mannose-6-phosphate  (cytosol)
   Genes: CP102279_1_1809

49. ITP:D-mannose 6-phosphotransferase, EC 2.7.1.1, 2.7.1.2
   ITP + ALPHA-D-MANNOSE => H+ + IDP + D-mannose-6-phosphate  (cytosol)
   Genes: CP102279_1_1809

50. ITP:D-mannose 6-phosphotransferase, EC 2.7.1.1, 2.7.1.2
   ITP + beta-D-Mannose => H+ + IDP + D-mannose-6-phosphate  (cytosol)
   Genes: CP102279_1_1809

51. dATP:D-mannose 6-phosphotransferase, EC 2.7.1.1, 2.7.1.2
   dATP + ALPHA-D-MANNOSE => H+ + dADP + D-mannose-6-phosphate  (cytosol)
   Genes: CP102279_1_1809

52. dATP:D-mannose 6-phosphotransferase, EC 2.7.1.1, 2.7.1.2
   dATP + beta-D-Mannose => H+ + dADP + D-mannose-6-phosphate  (cytosol)
   Genes: CP102279_1_1809

53. ATP:D-glucosamine 6-phosphotransferase, EC 2.7.1.1, 2.7.1.2
   ATP + beta-D-Glucosamine => H+ + ADP + D-Glucosamine phosphate  (cytosol)
   Genes: CP102279_1_1809

54. ITP:D-glucosamine 6-phosphotransferase, EC 2.7.1.1, 2.7.1.2
   ITP + beta-D-Glucosamine => H+ + IDP + D-Glucosamine phosphate  (cytosol)
   Genes: CP102279_1_1809

55. dATP:D-glucosamine 6-phosphotransferase, EC 2.7.1.1, 2.7.1.2
   dATP + beta-D-Glucosamine => H+ + D-Glucosamine phosphate + dADP  (cytosol)
   Genes: CP102279_1_1809

56. ATP:D-fructose 6-phosphotransferase, EC 2.7.1.1, 2.7.1.2
   ATP + FRUCTOSE => H+ + ADP + 6-O-phosphonato-beta-D-fructofuranose  (cytosol)
   Genes: CP102279_1_1809

57. R06185, EC 2.4.1.1
   Phosphate + Dextrin => Glucose-1-phosphate + Amylose  (cytosol)
   Genes: CP102279_1_1474 or CP102279_1_2880

58. maltodextrin glucosidase, EC 3.2.1.20
   3 H2O + Maltodextrin => 4 D-Glucose  (cytosol)
   Genes: CP102279_1_1921 or CP102279_1_2121 or CP102279_1_2754